One subsystem of ModelinRefCondition_asn_L_c (bgoli/cbmpy-dev), a genome-scale metabolic model of an organism or community that the file does not name: 3 reactions.
The model file names no subsystems; reactions are grouped by the subsystem or pathway that their identifiers have in BiGG, VMH, KEGG or MetaCyc, so a group may be only a fragment of its pathway.

- Glycerol 3-phosphate + ADPglucose => ADP + H+ + 2-(beta-D-Glucosyl)-sn-glycerol 3-phosphate in the cytosol. glucosylglycerol-phosphate synthase (EC 2.4.1.213), no gene assigned.
- H2O + 2-(beta-D-Glucosyl)-sn-glycerol 3-phosphate => Phosphate + 2-(beta-D-Glucosyl)-sn-glycerol in the cytosol. glucosylglycerol 3-phosphatase (EC 3.1.3.69), no gene assigned.
- H2O + Maltose => 2 D-Glucose in the cytosol. alpha-glucosidase (EC 3.2.1.20), no gene assigned.

Subsystem: Starch and sucrose metabolism